Butanoate metabolism in Coprococcus eutactus ATCC 27759
Subsystem of AGORA 1.03 Coprococcus eutactus ATCC 27759, a genome-scale metabolic model of Coprococcus eutactus ATCC 27759. It holds 9 reactions and 5 genes.

reaction | equation | compartment | EC | gene rule | PMID
ACACCTr: Acetyl-CoA:acetoacetyl-CoA transferase, reversible | Acetoacetyl-CoA + acetate <=> acetoacetate + Acetyl-CoA | cytosol | - | 411474.6.peg.598 | -
ACOAD1i: acyl-CoA dehydrogenase (butanoyl-CoA) | crotonoyl-CoA(4-) + H+ + NADH => Butanoyl-CoA + NAD+ | cytosol | - | 411474.6.peg.2033 | -
BTCOAACCOAT: Butyryl-CoA:acetate CoA-transferase | acetate + Butanoyl-CoA => Acetyl-CoA + butyrate | cytosol | - | - | -
BUTKr: Butyrate kinase, reversible | ATP + butyrate <=> ADP + Butanoyl phosphate | cytosol | 2.7.2.7 | 411474.6.peg.2163 | -
PBUTT: Phosphate butyryltransferase (EC 2.3.1.19) | Butanoyl-CoA + phosphate <=> Butanoyl phosphate + CoA | cytosol | 2.3.1.19 | 411474.6.peg.2164 | -
BTCOADH: Conversion of crotonoyl-CoA to butyryl-CoA by Bcd-Etf complex | crotonoyl-CoA(4-) + Oxidized ferredoxin + 2 H+ + 2 NADH <=> Butanoyl-CoA + Reduced ferredoxin + 2 NAD+ | cytosol | - | - | -
FDNADOX_H: Ferredoxin:NAD oxidoreductase, generating a proton motive force | Reduced ferredoxin [cytosol] + NAD+ [cytosol] <=> Oxidized ferredoxin [cytosol] + H+ [extracellular space] + NADH [cytosol] | several | - | - | -
PHPB2i: acetoacetyl-CoA reductase reversible | Acetoacetyl-CoA + H+ + NADPH => (S)-3-hydroxybutanoyl-CoA(4-) + NADP+ | cytosol | - | 411474.6.peg.2034 | -
3HBCOAE: (S)-3-Hydroxybutanoyl-coa[c] 3-epimerase | (S)-3-hydroxybutanoyl-CoA(4-) <=> (R)-3-hydroxybutanoyl-CoA(4-) | cytosol | - | - | -